A KEGG organism pathway
Organism: Calothrix sp. NIES-3974 (Prokaryotes > Bacteria > Cyanobacteriota > Calothrix)
Derived from the reference map by orthology, which does not show that the pathway is active here.

## Reactions
- Succinate + Quinone => Fumarate + Hydroquinone. Quinone + Succinate <=> Hydroquinone + Fumarate (R02164, EC 1.3.5.1). Catalysed by succinate dehydrogenase flavoprotein subunit: NIES3974_01330; succinate dehydrogenase iron-sulfur subunit: NIES3974_11930; succinate dehydrogenase cytochrome b subunit: NIES3974_26310.
- Ubiquinone + NADH + H+ => Ubiquinol + NAD+. Ubiquinone + NADH + H+ + 4 H+ <=> Ubiquinol + NAD+ + 4 H+ (R11945, EC 7.1.1.2). Catalysed by NAD(P)H-quinone oxidoreductase subunit 1: NIES3974_15400; NAD(P)H-quinone oxidoreductase subunit 2: NIES3974_14590; NAD(P)H-quinone oxidoreductase subunit 3: NIES3974_11310; NAD(P)H-quinone oxidoreductase subunit 4: NIES3974_29030, NIES3974_35150, NIES3974_08840, NIES3974_11110, NIES3974_12970; NAD(P)H-quinone oxidoreductase subunit 4L: NIES3974_15430; NAD(P)H-quinone oxidoreductase subunit 5: NIES3974_36700, NIES3974_08850, NIES3974_12980; NAD(P)H-quinone oxidoreductase subunit 6: NIES3974_15420; NAD(P)H-quinone oxidoreductase subunit H: NIES3974_28620, ndhH (NIES3974_47960); NAD(P)H-quinone oxidoreductase subunit I: ndhI (NIES3974_15410); NAD(P)H-quinone oxidoreductase subunit J: NIES3974_11290; NAD(P)H-quinone oxidoreductase subunit K: NIES3974_11300; NAD(P)H-quinone oxidoreductase subunit L: NIES3974_00260; NAD(P)H-quinone oxidoreductase subunit M: NIES3974_00420; NAD(P)H-quinone oxidoreductase subunit N: NIES3974_14310; bidirectional [NiFe] hydrogenase diaphorase subunit: NIES3974_30150; bidirectional [NiFe] hydrogenase diaphorase subunit: NIES3974_30160; bidirectional [NiFe] hydrogenase diaphorase subunit: hoxU (NIES3974_30190).

## Other genes on the map
- NIES3974_18130: FAD-dependent pyridine nucleotide-disulfide oxidoreductase [K03885; EC 1.6.5.9]
- NIES3974_33340: NADH dehydrogenase [K03885; EC 1.6.5.9]
- NIES3974_10010: FAD-dependent pyridine nucleotide-disulfide oxidoreductase [K03885; EC 1.6.5.9]
- NIES3974_08510: protoheme IX farnesyltransferase [K02257; EC 2.5.1.141]
- NIES3974_15800: cytochrome c oxidase subunit III [K02276; EC 7.1.1.9]
- NIES3974_33370: cytochrome c oxidase subunit III [K02276; EC 7.1.1.9]
- NIES3974_08470: cytochrome c oxidase subunit III [K02276; EC 7.1.1.9]
- NIES3974_08640: cytochrome c oxidase subunit III [K02276; EC 7.1.1.9]
- NIES3974_15810: cytochrome c oxidase subunit I [K02274; EC 7.1.1.9]
- NIES3974_33380: cytochrome c oxidase subunit I [K02274; EC 7.1.1.9]
- coxA (NIES3974_08480): cytochrome c oxidase subunit I [K02274; EC 7.1.1.9]
- NIES3974_08630: cytochrome c oxidase subunit I [K02274; EC 7.1.1.9]
- NIES3974_15820: cytochrome c oxidase subunit II [K02275; EC 7.1.1.9]
- NIES3974_33390: cytochrome c oxidase subunit II [K02275; EC 7.1.1.9]
- NIES3974_08490: cytochrome C oxidase subunit II, transmembrane region [K02275; EC 7.1.1.9]
- coxB (NIES3974_08620): cytochrome c oxidase subunit II [K02275; EC 7.1.1.9]
- NIES3974_08500: cytochrome oxidase assembly [K02259; EC 1.17.99.9]
- NIES3974_14270: cytochrome bd ubiquinol oxidase subunit I [K00425; EC 7.1.1.7]
- cydB (NIES3974_14280): cytochrome D ubiquinol oxidase chain II [K00426; EC 7.1.1.7]
- NIES3974_25240: ATP synthase F1 subunit alpha [K02111; EC 7.1.2.2, 7.2.2.1]
- NIES3974_45580: F0F1 ATP synthase subunit beta [K02112; EC 7.1.2.2, 7.2.2.1]
- NIES3974_25230: ATP synthase F1 subuint gamma [K02115]
- NIES3974_25250: ATP synthase F1 subuint delta [K02113]
- atpC (NIES3974_45590): F0F1 ATP synthase subunit epsilon [K02114]
- NIES3974_25290: ATP synthase F0 subunit A [K02108]
- NIES3974_25260: ATP synthase F0 subunit B [K02109]
- NIES3974_25270: H+-transporting two-sector ATPase subunit B/B' [K02109]
- atpE (NIES3974_25280): ATP synthase subunit c [K02110]
- NIES3974_28050: inorganic diphosphatase [K01507; EC 3.6.1.1]
- NIES3974_38190: polyphosphate kinase [K00937; EC 2.7.4.1]

The pathway described above: Oxidative phosphorylation - Calothrix sp. NIES-3974
KEGG pathway cals00190
Class: Metabolism > Energy metabolism

## Modules complete in this genome
- NAD(P)H:quinone oxidoreductase, chloroplasts and cyanobacteria (M00145)
- Cytochrome c oxidase, prokaryotes (M00155)
- F-type ATPase, prokaryotes and chloroplasts (M00157)
